Transport, extracellular in Kurthia massiliensis JC30 (part 1 of 2)
Subsystem of AGORA 1.03 Kurthia massiliensis JC30, a genome-scale metabolic model of Kurthia massiliensis JC30. It holds 181 reactions and 122 genes.

1. 1,2 diacylglycerol transport (extracellular to cytoplasm, n-C18:0)
   1,2-Diacyl-sn-glycerol (dioctadecanoyl, n-C18:0) [extracellular space] => 1,2-Diacyl-sn-glycerol (dioctadecanoyl, n-C18:0) [cytosol]

2. meso-2,6-Diaminoheptanedioate transport via proton symport, reversible
   meso-2,6-Diaminoheptanedioate [extracellular space] + H+ [extracellular space] <=> meso-2,6-Diaminoheptanedioate [cytosol] + H+ [cytosol]

3. 2-Demethylmenaquinone 8 uptake via ABC transporter
   2-Demethylmenaquinone 8 [extracellular space] + ATP [cytosol] + H2O [cytosol] => 2-Demethylmenaquinone 8 [cytosol] + ADP [cytosol] + H+ [cytosol] + phosphate [cytosol]

4. 2-Oxobutanoate transport via proton symport, reversible
   2-Oxobutanoate [extracellular space] + H+ [extracellular space] <=> 2-Oxobutanoate [cytosol] + H+ [cytosol]

5. 3-Methyl-2-oxopentanoate transport via proton symport reversible
   3-methyl-2-oxopentanoate [extracellular space] + H+ [extracellular space] <=> 3-methyl-2-oxopentanoate [cytosol] + H+ [cytosol]

6. 4-aminobenzoic acid transport via proton symport
   4-Aminobenzoate [extracellular space] + H+ [extracellular space] => 4-Aminobenzoate [cytosol] + H+ [cytosol]

7. 4-Hydroxybenzoate transport via proton symport
   4-hydroxybenzoate [extracellular space] + H+ [extracellular space] <=> 4-hydroxybenzoate [cytosol] + H+ [cytosol]

8. Transport of 4-Aminobutyrate  via Proton Symport, Reversible
   4-Aminobutanoate [extracellular space] + H+ [extracellular space] <=> 4-Aminobutanoate [cytosol] + H+ [cytosol]
   Genes: g.23348.CDS.2331

9. Acetaldehyde Reversible Transport
   acetaldehyde [extracellular space] <=> acetaldehyde [cytosol]

10. N-Acetyl-D-glucosamine transport via PEP:Pyr PTS
   N-acetyl-D-glucosamine [extracellular space] + Phosphoenolpyruvate [cytosol] => N-acetyl-D-glucosamine 6-phosphate(2-) [cytosol] + pyruvate [cytosol]
   Genes: unknown genes and g.23348.CDS.1073 and g.23348.CDS.1043

11. Acetate Reversible Transport via Proton Symport
   acetate [extracellular space] + H+ [extracellular space] <=> acetate [cytosol] + H+ [cytosol]

12. Adenosine Transport Cnt3
   Adenosine [extracellular space] + H+ [extracellular space] <=> Adenosine [cytosol] + H+ [cytosol]
   Genes: g.23348.CDS.970

13. Adenosylcobalamin transport via ABC system
   Adenosylcobalamin [extracellular space] + ATP [cytosol] + H2O [cytosol] => Adenosylcobalamin [cytosol] + ADP [cytosol] + H+ [cytosol] + phosphate [cytosol]
   Genes: (g.23348.CDS.2090 or g.23348.CDS.299) and g.23348.CDS.313 and g.23348.CDS.902

14. L-alanyl-L-aspartate transport via ABC system
   L-alanyl-L-aspartate [extracellular space] + ATP [cytosol] + H2O [cytosol] => ADP [cytosol] + L-alanyl-L-aspartate [cytosol] + H+ [cytosol] + phosphate [cytosol]
   Genes: (g.23348.CDS.2607 or g.23348.CDS.1944 or g.23348.CDS.1643 or g.23348.CDS.2502 or g.23348.CDS.1206) or (g.23348.CDS.2896 or g.23348.CDS.1588 or g.23348.CDS.2766 or g.23348.CDS.2296) or (g.23348.CDS.1046 or g.23348.CDS.2757 or g.23348.CDS.2013 or g.23348.CDS.2571 or g.23348.CDS.1008) or g.23348.CDS.1300 or (g.23348.CDS.2028 or g.23348.CDS.1796 or g.23348.CDS.2461 or g.23348.CDS.2675)

15. L-alanyl-L-glutamine transport via ABC system
   L-alanyl-L-glutamine [extracellular space] + ATP [cytosol] + H2O [cytosol] => ADP [cytosol] + L-alanyl-L-glutamine [cytosol] + H+ [cytosol] + phosphate [cytosol]
   Genes: (g.23348.CDS.2607 or g.23348.CDS.1944 or g.23348.CDS.1643 or g.23348.CDS.1206 or g.23348.CDS.2502) or (g.23348.CDS.1588 or g.23348.CDS.2896 or g.23348.CDS.2296 or g.23348.CDS.2766) or (g.23348.CDS.1046 or g.23348.CDS.2757 or g.23348.CDS.2571 or g.23348.CDS.2013 or g.23348.CDS.1008) or g.23348.CDS.1300 or (g.23348.CDS.2675 or g.23348.CDS.1796 or g.23348.CDS.2461 or g.23348.CDS.2028)

16. L-alanyl-L-glutamate transport via ABC system
   L-alanyl-L-glutamate [extracellular space] + ATP [cytosol] + H2O [cytosol] => ADP [cytosol] + L-alanyl-L-glutamate [cytosol] + H+ [cytosol] + phosphate [cytosol]
   Genes: (g.23348.CDS.2607 or g.23348.CDS.1944 or g.23348.CDS.1643 or g.23348.CDS.1206 or g.23348.CDS.2502) or (g.23348.CDS.1588 or g.23348.CDS.2896 or g.23348.CDS.2296 or g.23348.CDS.2766) or (g.23348.CDS.1008 or g.23348.CDS.2571 or g.23348.CDS.2013 or g.23348.CDS.2757 or g.23348.CDS.1046) or g.23348.CDS.1300 or (g.23348.CDS.2028 or g.23348.CDS.1796 or g.23348.CDS.2461 or g.23348.CDS.2675)

17. L-alanylglycine transport via ABC system
   L-alanylglycine [extracellular space] + ATP [cytosol] + H2O [cytosol] => ADP [cytosol] + L-alanylglycine [cytosol] + H+ [cytosol] + phosphate [cytosol]
   Genes: (g.23348.CDS.1206 or g.23348.CDS.2502 or g.23348.CDS.2607 or g.23348.CDS.1944 or g.23348.CDS.1643) or (g.23348.CDS.1588 or g.23348.CDS.2896 or g.23348.CDS.2296 or g.23348.CDS.2766) or (g.23348.CDS.2757 or g.23348.CDS.1046 or g.23348.CDS.1008 or g.23348.CDS.2571 or g.23348.CDS.2013) or g.23348.CDS.1300 or (g.23348.CDS.2461 or g.23348.CDS.1796 or g.23348.CDS.2675 or g.23348.CDS.2028)

18. L-alanyl-L-histidine transport via ABC system
   L-alanyl-L-histidine [extracellular space] + ATP [cytosol] + H2O [cytosol] => ADP [cytosol] + L-alanyl-L-histidine [cytosol] + H+ [cytosol] + phosphate [cytosol]
   Genes: (g.23348.CDS.1206 or g.23348.CDS.2502 or g.23348.CDS.2607 or g.23348.CDS.1944 or g.23348.CDS.1643) or (g.23348.CDS.2766 or g.23348.CDS.2296 or g.23348.CDS.2896 or g.23348.CDS.1588) or (g.23348.CDS.2013 or g.23348.CDS.2571 or g.23348.CDS.1008 or g.23348.CDS.1046 or g.23348.CDS.2757) or g.23348.CDS.1300 or (g.23348.CDS.2028 or g.23348.CDS.1796 or g.23348.CDS.2461 or g.23348.CDS.2675)

19. L-alanyl-L-leucine transport via ABC system
   L-alanyl-L-leucine [extracellular space] + ATP [cytosol] + H2O [cytosol] => ADP [cytosol] + L-alanyl-L-leucine [cytosol] + H+ [cytosol] + phosphate [cytosol]
   Genes: (g.23348.CDS.1643 or g.23348.CDS.2607 or g.23348.CDS.1944 or g.23348.CDS.1206 or g.23348.CDS.2502) or (g.23348.CDS.2766 or g.23348.CDS.2296 or g.23348.CDS.2896 or g.23348.CDS.1588) or (g.23348.CDS.1008 or g.23348.CDS.2571 or g.23348.CDS.2013 or g.23348.CDS.2757 or g.23348.CDS.1046) or g.23348.CDS.1300 or (g.23348.CDS.2461 or g.23348.CDS.1796 or g.23348.CDS.2675 or g.23348.CDS.2028)

20. L-alanyl-L-threonine transport via ABC system
   L-alanyl-L-threonine [extracellular space] + ATP [cytosol] + H2O [cytosol] => ADP [cytosol] + L-alanyl-L-threonine [cytosol] + H+ [cytosol] + phosphate [cytosol]
   Genes: (g.23348.CDS.1206 or g.23348.CDS.2502 or g.23348.CDS.1643 or g.23348.CDS.1944 or g.23348.CDS.2607) or (g.23348.CDS.1588 or g.23348.CDS.2896 or g.23348.CDS.2296 or g.23348.CDS.2766) or (g.23348.CDS.1008 or g.23348.CDS.2571 or g.23348.CDS.2013 or g.23348.CDS.2757 or g.23348.CDS.1046) or g.23348.CDS.1300 or (g.23348.CDS.2675 or g.23348.CDS.1796 or g.23348.CDS.2461 or g.23348.CDS.2028)

21. Alanine-Sodium symporter
   L-alanine [extracellular space] + Sodium [extracellular space] <=> L-alanine [cytosol] + Sodium [cytosol]
   Genes: g.23348.CDS.1762 or g.23348.CDS.1476

22. AMP transport in via proton symport, irreversible
   AMP [extracellular space] + H+ [extracellular space] => AMP [cytosol] + H+ [cytosol]

23. arbutin transport via PEP:Pyr PTS
   Arbutin [extracellular space] + Phosphoenolpyruvate [cytosol] => Arbutin 6-phosphate [cytosol] + pyruvate [cytosol]
   Genes: unknown genes and g.23348.CDS.1043 and g.23348.CDS.1073 and unknown gene

24. L-arabinose transport via ABC system, EC 3.6.3.17
   L-arabinose [extracellular space] + ATP [cytosol] + H2O [cytosol] => ADP [cytosol] + L-arabinose [cytosol] + H+ [cytosol] + phosphate [cytosol]
   Genes: (g.23348.CDS.248 and g.23348.CDS.514 and g.23348.CDS.496) or (g.23348.CDS.1010 or g.23348.CDS.1339 or g.23348.CDS.845)

25. L-arabinose transport via proton symport
   L-arabinose [extracellular space] + H+ [extracellular space] <=> L-arabinose [cytosol] + H+ [cytosol]
   Genes: g.23348.CDS.1966

26. L arginine transport in via proton symport
   L-argininium(1+) [extracellular space] + H+ [extracellular space] => L-argininium(1+) [cytosol] + H+ [cytosol]
   Genes: g.23348.CDS.1754

27. Y+Lat2 Utilized Transport
   L-argininium(1+) [extracellular space] + Ornithine [cytosol] <=> L-argininium(1+) [cytosol] + Ornithine [extracellular space]
   Genes: g.23348.CDS.174

28. arsenobetaine transport in via proton symport
   Arsenobetaine [extracellular space] + H+ [extracellular space] <=> Arsenobetaine [cytosol] + H+ [cytosol]
   Genes: g.23348.CDS.2655 or g.23348.CDS.2360

29. L-asparagine reversible transport via proton symport
   L-asparagine [extracellular space] + H+ [extracellular space] <=> L-asparagine [cytosol] + H+ [cytosol]

30. arsenite transport via diffusion
   arsenite [extracellular space] <=> arsenite [cytosol]
   Genes: g.23348.CDS.1669

31. Arsenate transport via permease
   arsenate [extracellular space] <=> arsenate [cytosol]
   Genes: g.23348.CDS.1669

32. L-aspartate reversible transport via proton symport
   L-aspartate(1-) [extracellular space] + H+ [extracellular space] <=> L-aspartate(1-) [cytosol] + H+ [cytosol]

33. Transport of (R)-3-hydroxybutanoate [extraorganism-cytosol](passive)
   (R)-3-hydroxybutyrate [extracellular space] <=> (R)-3-hydroxybutyrate [cytosol]
   Genes: g.23348.CDS.180

34. Biotin transport via ABC system
   ATP [cytosol] + Biotin [extracellular space] + H2O [cytosol] => ADP [cytosol] + Biotin [cytosol] + H+ [cytosol] + phosphate [cytosol]
   Genes: g.23348.CDS.186

35. butanesulfonate transport via ABC system
   ATP [cytosol] + butanesulfonate [extracellular space] + H2O [cytosol] => ADP [cytosol] + butanesulfonate [cytosol] + H+ [cytosol] + phosphate [cytosol]
   Genes: unknown genes and g.23348.CDS.792

36. Calcium transport via proton antiport, irreversible
   calcium(2+) [extracellular space] + H+ [cytosol] => calcium(2+) [cytosol] + H+ [extracellular space]
   Genes: unknown gene

37. Cob(1)alamin transport via ABC system, EC 3.6.3.33
   ATP [cytosol] + Cob(I)alamin [extracellular space] + H2O [cytosol] => ADP [cytosol] + Cob(I)alamin [cytosol] + H+ [cytosol] + phosphate [cytosol]
   Genes: unknown gene and g.23348.CDS.313 and (g.23348.CDS.299 or g.23348.CDS.2090) and g.23348.CDS.902

38. Cob(II)alamin transport via ABC system
   ATP [cytosol] + Cob(II)alamin [extracellular space] + H2O [cytosol] => ADP [cytosol] + Cob(II)alamin [cytosol] + H+ [cytosol] + phosphate [cytosol]
   Genes: g.23348.CDS.902 and (g.23348.CDS.299 or g.23348.CDS.2090) and g.23348.CDS.313

39. cadmium transport out via ABC system, EC 3.6.3.3, 3.6.3.46
   ATP [cytosol] + Cadmium [cytosol] + H2O [cytosol] => ADP [cytosol] + Cadmium [extracellular space] + H+ [cytosol] + phosphate [cytosol]
   Genes: g.23348.CDS.2226 or g.23348.CDS.2098

40. cadmium transport out via antiport, reversible
   Cadmium [cytosol] + H+ [extracellular space] + potassium [extracellular space] <=> Cadmium [extracellular space] + H+ [cytosol] + potassium [cytosol]
   Genes: g.23348.CDS.581

41. potassium transport via uniport reversible (facilitated diffusion)
   potassium [extracellular space] <=> potassium [cytosol]
   Genes: g.23348.CDS.1949

42. potassium proton antiporter irreversible
   H+ [extracellular space] + potassium [cytosol] => H+ [cytosol] + potassium [extracellular space]
   Genes: g.23348.CDS.571 or g.23348.CDS.325

43. Zinc transport out via antiport
   H+ [extracellular space] + potassium [extracellular space] + Zinc [cytosol] <=> H+ [cytosol] + potassium [cytosol] + Zinc [extracellular space]
   Genes: g.23348.CDS.581

44. zinc transport via ABC system, EC 3.6.3.5
   ATP [cytosol] + H2O [cytosol] + Zinc [extracellular space] => ADP [cytosol] + H+ [cytosol] + phosphate [cytosol] + Zinc [cytosol]
   Genes: g.23348.CDS.1557 and g.23348.CDS.1261 and g.23348.CDS.1406

45. L-cysteinylglycine transport via ABC system
   ATP [cytosol] + L-cysteinylglycine [extracellular space] + H2O [cytosol] => ADP [cytosol] + L-cysteinylglycine [cytosol] + H+ [cytosol] + phosphate [cytosol]
   Genes: (g.23348.CDS.2502 or g.23348.CDS.1206 or g.23348.CDS.1643 or g.23348.CDS.1944 or g.23348.CDS.2607) or (g.23348.CDS.2296 or g.23348.CDS.2766 or g.23348.CDS.1588 or g.23348.CDS.2896) or (g.23348.CDS.1008 or g.23348.CDS.2013 or g.23348.CDS.2571 or g.23348.CDS.2757 or g.23348.CDS.1046) or g.23348.CDS.1300 or (g.23348.CDS.2675 or g.23348.CDS.1796 or g.23348.CDS.2461 or g.23348.CDS.2028)

46. chorismate transport in/out via proton symport
   chorismate [extracellular space] + H+ [extracellular space] <=> chorismate [cytosol] + H+ [cytosol]

47. citrate-Mg transport in via proton symport
   Citrate-Mg [extracellular space] + H+ [extracellular space] => Citrate-Mg [cytosol] + H+ [cytosol]
   Genes: g.23348.CDS.2665

48. CO2 Transporter via Diffusion
   CO2 [extracellular space] <=> CO2 [cytosol]
   Genes: unknown gene

49. chromate transport out via proton antiport
   chromate [cytosol] + H+ [extracellular space] <=> chromate [extracellular space] + H+ [cytosol]
   Genes: g.23348.CDS.2656 or g.23348.CDS.2242

50. cytosine transport in via proton symport
   cytosine [extracellular space] + H+ [extracellular space] => cytosine [cytosol] + H+ [cytosol]

51. L-cysteine reversible transport via proton symport
   L-cysteine [extracellular space] + H+ [extracellular space] <=> L-cysteine [cytosol] + H+ [cytosol]

52. Cytidine Transport in via Proton Symport, Reversible
   Cytidine [extracellular space] + H+ [extracellular space] <=> Cytidine [cytosol] + H+ [cytosol]
   Genes: g.23348.CDS.970

53. deoxyadenosine transport in via proton symport reversible
   2-deoxyadenosine [extracellular space] + H+ [extracellular space] <=> 2-deoxyadenosine [cytosol] + H+ [cytosol]
   Genes: unknown gene and g.23348.CDS.970

54. D-Alanine Transport via Proton Symport
   D-alanine [extracellular space] + H+ [extracellular space] <=> D-alanine [cytosol] + H+ [cytosol]
   Genes: g.23348.CDS.2083 or (g.23348.CDS.2083 and unknown gene)

55. deoxycytidine transport in via proton symport reversible
   Deoxycytidine [extracellular space] + H+ [extracellular space] <=> Deoxycytidine [cytosol] + H+ [cytosol]
   Genes: g.23348.CDS.970

56. deoxyguanosine transport in via proton symport
   Deoxyguanosine [extracellular space] + H+ [extracellular space] => Deoxyguanosine [cytosol] + H+ [cytosol]
   Genes: g.23348.CDS.970

57. deoxyinosine transport in via proton symport
   Deoxyinosine [extracellular space] + H+ [extracellular space] => Deoxyinosine [cytosol] + H+ [cytosol]
   Genes: g.23348.CDS.970

58. Deoxyribose transport via ABC system
   ATP [cytosol] + 2-deoxy-D-ribose [extracellular space] + H2O [cytosol] => ADP [cytosol] + 2-deoxy-D-ribose [cytosol] + H+ [cytosol] + phosphate [cytosol]
   Genes: g.23348.CDS.1640 and g.23348.CDS.1797 and g.23348.CDS.1050 and g.23348.CDS.1332

59. d_Serine transport via proton symport
   H+ [extracellular space] + D-serine [extracellular space] <=> H+ [cytosol] + D-serine [cytosol]
   Genes: g.23348.CDS.2083

60. deoxyuridine transport in via proton symport
   Deoxyuridine [extracellular space] + H+ [extracellular space] => Deoxyuridine [cytosol] + H+ [cytosol]
   Genes: g.23348.CDS.970

61. Ethanolamine transport in via proton symport
   etha [extracellular space] + H+ [extracellular space] => Ethanolamine [cytosol] + H+ [cytosol]
   Genes: g.23348.CDS.2336

62. ethanesulfonate transport via ABC system
   ATP [cytosol] + ethanesulfonate [extracellular space] + H2O [cytosol] => ADP [cytosol] + ethanesulfonate [cytosol] + H+ [cytosol] + phosphate [cytosol]
   Genes: unknown genes and g.23348.CDS.792

63. iron (II) transport via ABC system
   ATP [cytosol] + Fe2+ [extracellular space] + H2O [cytosol] => ADP [cytosol] + Fe2+ [cytosol] + H+ [cytosol] + phosphate [cytosol]

64. Fe2 NAD oxidoreductase
   2 Fe2+ + H+ + NAD+ <=> 2 Fe3+ + NADH  (cytosol)
   Genes: g.23348.CDS.131

65. iron (III) transport via ABC system, EC 3.6.3.30
   ATP [cytosol] + Fe3+ [extracellular space] + H2O [cytosol] => ADP [cytosol] + Fe3+ [cytosol] + H+ [cytosol] + phosphate [cytosol]
   Genes: unknown gene

66. iron III transport
   Fe3+ [extracellular space] => Fe3+ [cytosol]
   Genes: g.23348.CDS.2707 and g.23348.CDS.2036

67. Ferrichrome transport via ABC module
   ATP [cytosol] + Ferrichrome [extracellular space] + H2O [cytosol] => ADP [cytosol] + Ferrichrome [cytosol] + H+ [cytosol] + phosphate [cytosol]
   Genes: g.23348.CDS.2714 and (g.23348.CDS.2370 or g.23348.CDS.2270) and unknown gene

68. formate transport in via proton symport
   Formate [extracellular space] + H+ [extracellular space] <=> Formate [cytosol] + H+ [cytosol]
   Genes: g.23348.CDS.1197

69. D-fructose transport via PEP:Pyr PTS
   D-Fructose [extracellular space] + Phosphoenolpyruvate [cytosol] => D-Fructose 1-phosphate [cytosol] + pyruvate [cytosol]
   Genes: unknown genes and g.23348.CDS.1073 and g.23348.CDS.1043 and unknown gene

70. Galactitol transport via PEP:Pyr PTS
   galactitol [extracellular space] + Phosphoenolpyruvate [cytosol] => Galactitol 1-phosphate [cytosol] + pyruvate [cytosol]
   Genes: unknown gene and g.23348.CDS.1073 and g.23348.CDS.1043 and unknown genes

71. D-Galactose Transport via Proton Symport
   D-Galactose [extracellular space] + 2 H+ [extracellular space] <=> D-Galactose [cytosol] + 2 H+ [cytosol]
   Genes: g.23348.CDS.1966

72. D-glucosamine transport via PEP:Pyr PTS
   D-Glucosamine [extracellular space] + Phosphoenolpyruvate [cytosol] => D-Glucosamine 6-phosphate [cytosol] + pyruvate [cytosol]
   Genes: g.23348.CDS.1073 and g.23348.CDS.1043

73. Glycoaldehydye reversible transport
   glycolaldehyde [extracellular space] <=> glycolaldehyde [cytosol]

74. D-glucose transport via ABC system, EC 3.6.3.17
   ATP [cytosol] + D-glucose [extracellular space] + H2O [cytosol] => ADP [cytosol] + D-glucose [cytosol] + H+ [cytosol] + phosphate [cytosol]
   Genes: (g.23348.CDS.514 and g.23348.CDS.496 and g.23348.CDS.248) or (g.23348.CDS.1010 or g.23348.CDS.845 or g.23348.CDS.1339)

75. D-glucose transport via PEP:Pyr PTS
   D-glucose [extracellular space] + Phosphoenolpyruvate [cytosol] => D-Glucose 6-phosphate [cytosol] + pyruvate [cytosol]
   Genes: g.23348.CDS.1073 and unknown genes and g.23348.CDS.1043 and unknown gene

76. L-glutamine reversible transport via proton symport
   L-glutamine [extracellular space] + H+ [extracellular space] <=> L-glutamine [cytosol] + H+ [cytosol]

77. L-glutamate transport via proton symport, reversible
   L-glutamate(1-) [extracellular space] + H+ [extracellular space] <=> L-glutamate(1-) [cytosol] + H+ [cytosol]
   Genes: g.23348.CDS.1676 or g.23348.CDS.2747

78. Glycyl-L-asparagine transport via ABC system
   ATP [cytosol] + Glycyl-L-asparagine [extracellular space] + H2O [cytosol] => ADP [cytosol] + Glycyl-L-asparagine [cytosol] + H+ [cytosol] + phosphate [cytosol]
   Genes: (g.23348.CDS.2502 or g.23348.CDS.1206 or g.23348.CDS.2607 or g.23348.CDS.1944 or g.23348.CDS.1643) or (g.23348.CDS.2896 or g.23348.CDS.1588 or g.23348.CDS.2766 or g.23348.CDS.2296) or (g.23348.CDS.1046 or g.23348.CDS.2757 or g.23348.CDS.2013 or g.23348.CDS.2571 or g.23348.CDS.1008) or g.23348.CDS.1300 or (g.23348.CDS.2461 or g.23348.CDS.1796 or g.23348.CDS.2675 or g.23348.CDS.2028)

79. Glycyl-L-aspartate transport via ABC system
   ATP [cytosol] + Glycyl-L-aspartate [extracellular space] + H2O [cytosol] => ADP [cytosol] + Glycyl-L-aspartate [cytosol] + H+ [cytosol] + phosphate [cytosol]
   Genes: (g.23348.CDS.1643 or g.23348.CDS.2607 or g.23348.CDS.1944 or g.23348.CDS.1206 or g.23348.CDS.2502) or (g.23348.CDS.2296 or g.23348.CDS.2766 or g.23348.CDS.1588 or g.23348.CDS.2896) or (g.23348.CDS.1008 or g.23348.CDS.2013 or g.23348.CDS.2571 or g.23348.CDS.2757 or g.23348.CDS.1046) or g.23348.CDS.1300 or (g.23348.CDS.2675 or g.23348.CDS.1796 or g.23348.CDS.2461 or g.23348.CDS.2028)

80. Glycine betaine transport via proton symport, reversible
   glycine betaine [extracellular space] + H+ [extracellular space] <=> glycine betaine [cytosol] + H+ [cytosol]
   Genes: g.23348.CDS.2655 or g.23348.CDS.2360

81. Gly-Cys ABC transporter
   ATP [cytosol] + Gly-Cys [extracellular space] + H2O [cytosol] => ADP [cytosol] + Gly-Cys [cytosol] + H+ [cytosol] + phosphate [cytosol]
   Genes: (g.23348.CDS.1944 or g.23348.CDS.2607 or g.23348.CDS.1643 or g.23348.CDS.1206 or g.23348.CDS.2502) or (g.23348.CDS.2896 or g.23348.CDS.1588 or g.23348.CDS.2766 or g.23348.CDS.2296) or (g.23348.CDS.2571 or g.23348.CDS.2013 or g.23348.CDS.1008 or g.23348.CDS.1046 or g.23348.CDS.2757) or g.23348.CDS.1300 or (g.23348.CDS.2028 or g.23348.CDS.2675 or g.23348.CDS.2461 or g.23348.CDS.1796)

82. Glycerol Transport via Channel
   Glycerol [cytosol] <=> Glycerol [extracellular space]
   Genes: g.23348.CDS.2186

83. Glycyl-L-glutamine transport via ABC system
   ATP [cytosol] + Glycyl-L-glutamine [extracellular space] + H2O [cytosol] => ADP [cytosol] + Glycyl-L-glutamine [cytosol] + H+ [cytosol] + phosphate [cytosol]
   Genes: (g.23348.CDS.2502 or g.23348.CDS.1206 or g.23348.CDS.1944 or g.23348.CDS.2607 or g.23348.CDS.1643) or (g.23348.CDS.2296 or g.23348.CDS.2766 or g.23348.CDS.1588 or g.23348.CDS.2896) or (g.23348.CDS.1008 or g.23348.CDS.2013 or g.23348.CDS.2571 or g.23348.CDS.2757 or g.23348.CDS.1046) or g.23348.CDS.1300 or (g.23348.CDS.1796 or g.23348.CDS.2461 or g.23348.CDS.2675 or g.23348.CDS.2028)

84. Glycyl-L-glutamate transport via ABC system
   ATP [cytosol] + Glycyl-L-glutamate [extracellular space] + H2O [cytosol] => ADP [cytosol] + Glycyl-L-glutamate [cytosol] + H+ [cytosol] + phosphate [cytosol]
   Genes: (g.23348.CDS.1643 or g.23348.CDS.1944 or g.23348.CDS.2607 or g.23348.CDS.1206 or g.23348.CDS.2502) or (g.23348.CDS.2896 or g.23348.CDS.1588 or g.23348.CDS.2766 or g.23348.CDS.2296) or (g.23348.CDS.1008 or g.23348.CDS.2013 or g.23348.CDS.2571 or g.23348.CDS.2757 or g.23348.CDS.1046) or g.23348.CDS.1300 or (g.23348.CDS.2028 or g.23348.CDS.1796 or g.23348.CDS.2461 or g.23348.CDS.2675)

85. Transport of Glycylleucine by the Apical Pept1 Amino Acid Transporters
   Glycylleucine [extracellular space] + H+ [extracellular space] => Glycylleucine [cytosol] + H+ [cytosol]
   Genes: (g.23348.CDS.1206 or g.23348.CDS.2502 or g.23348.CDS.1944 or g.23348.CDS.2607 or g.23348.CDS.1643) or (g.23348.CDS.1588 or g.23348.CDS.2896 or g.23348.CDS.2296 or g.23348.CDS.2766) or (g.23348.CDS.2571 or g.23348.CDS.2013 or g.23348.CDS.1008 or g.23348.CDS.1046 or g.23348.CDS.2757) or g.23348.CDS.1300 or (g.23348.CDS.2675 or g.23348.CDS.1796 or g.23348.CDS.2461 or g.23348.CDS.2028)